Membrane Transport in an organism or community that the file does not name (part 1 of 2)
Subsystem of iBsu1103 (Fxe/biomodels), a genome-scale metabolic model of an organism or community that the file does not name. It holds 296 reactions and 210 genes.

- NH3_H4N [extracellular] <-> NH3_H4N [cytosol]. Ammonia transport via diffusion, encoded by MUY_04023.
- Magnesium_Mg [extracellular] -> Magnesium_Mg [cytosol]. magnesium transport in/out via permease (no H+) (EC 1.A.35.-.-), encoded by (MUY_01492) or (MUY_04021) or (MUY_00874).
- H+_H [extracellular] + Citrate_C6H5O7 [extracellular] + Magnesium_Mg [extracellular] <-> H+_H [cytosol] + Citrate_C6H5O7 [cytosol] + Magnesium_Mg [cytosol]. Citrate-Mg2+:H+ symporter, encoded by MUY_00203.
- H+_H [cytosol] + Citrate_C6H5O7 [cytosol] -> H+_H [extracellular] + Citrate_C6H5O7 [extracellular]. citrate uptake (EC 2.A.1.6.-), encoded by MUY_04306.
- H2O_H2O [cytosol] + ATP_C10H13N5O13P3 [cytosol] + 2 Citrate_C6H5O7 [extracellular] + Fe3+_Fe [extracellular] -> ADP_C10H13N5O10P2 [cytosol] + Orthophosphate_HO4P [cytosol] + H+_H [cytosol] + 2 Citrate_C6H5O7 [cytosol] + Fe3+_Fe [cytosol]. iron (III) dicitrate transport via ABC system, encoded by (MUY_03601 and MUY_03600 and MUY_03599) or (MUY_03598).
- ADP_C10H13N5O10P2 [cytosol] + Orthophosphate_HO4P [cytosol] + 4 H+_H [extracellular] <-> H2O_H2O [cytosol] + ATP_C10H13N5O13P3 [cytosol] + 3 H+_H [cytosol]. ATP synthase (four protons for one ATP) (EC 3.6.3.14), encoded by MUY_04060 and MUY_04061 and MUY_04062 and MUY_04063 and MUY_04064 and MUY_04065 and MUY_04066 and MUY_04067 and MUY_04068.
- H2O_H2O [cytosol] + ATP_C10H13N5O13P3 [cytosol] + D Glucose [extracellular] -> ADP_C10H13N5O10P2 [cytosol] + Orthophosphate_HO4P [cytosol] + D Glucose [cytosol] + H+_H [cytosol]. D-Glucose-ABC transport (EC 7.5.2.-), encoded by (MUY_01190 and MUY_01191 and MUY_01192) or (MUY_01095).
- H2O_H2O [cytosol] + ATP_C10H13N5O13P3 [cytosol] + Orthophosphate_HO4P [extracellular] <-> ADP_C10H13N5O10P2 [cytosol] + 2 Orthophosphate_HO4P [cytosol] + H+_H [cytosol]. Orthophosphate-ABC transport (EC 3.6.3.27, 3.A.1.7.-, 7.3.2.1), encoded by MUY_02744 and MUY_02745 and MUY_02746 and MUY_02747 and MUY_02748.
- H2O_H2O [cytosol] + ATP_C10H13N5O13P3 [cytosol] + Zinc_Zn [extracellular] <-> ADP_C10H13N5O10P2 [cytosol] + Orthophosphate_HO4P [cytosol] + Zinc_Zn [cytosol] + H+_H [cytosol]. Zinc-ABC transport (EC 3.A.1.15.-, 7.2.2.s), encoded by (MUY_02928 and MUY_02929 and MUY_02930) or (MUY_03670) or (MUY_01597).
- H+_H [extracellular] + D Glucarate [extracellular] <-> H+_H [cytosol] + D Glucarate [cytosol]. glucarate transport in via proton symport (EC 2.A.3.1.-), encoded by MUY_00259.
- H+_H [extracellular] + Hypoxanthine_C5H4N4O [extracellular] <-> H+_H [cytosol] + Hypoxanthine_C5H4N4O [cytosol]. Hypoxanthine ion-coupled transport, encoded by (MUY_03297) or (MUY_00731) or (MUY_02412) or (MUY_04148).
- L Aspartate [extracellular] + H+_H [extracellular] <-> L Aspartate [cytosol] + H+_H [cytosol]. Aspartate-H+ symport, encoded by MUY_03339.
- H+_H [extracellular] + L Rhamnose [extracellular] <-> H+_H [cytosol] + L Rhamnose [cytosol]. L-rhamnose transport via proton symport, encoded by (MUY_01433 and MUY_01434 and MUY_01435) or (MUY_01450).
- H+_H [extracellular] + ARSENOBETAINE_C5H11O2As [extracellular] <-> H+_H [cytosol] + ARSENOBETAINE_C5H11O2As [cytosol]. arsenobetaine transport in via proton symport, encoded by MUY_03302.
- H+_H [extracellular] + Glycolate_C2H3O3 [extracellular] <-> H+_H [cytosol] + Glycolate_C2H3O3 [cytosol]. Glycolate transport via proton symport, encoded by (MUY_03811) or (MUY_00341).
- H+_H [extracellular] + Inosine_C10H12N4O5 [extracellular] <-> H+_H [cytosol] + Inosine_C10H12N4O5 [cytosol]. INSt2r, encoded by MUY_02572.
- Zinc_Zn [cytosol] + H+_H [extracellular] + Potassium_K [extracellular] <-> Zinc_Zn [extracellular] + H+_H [cytosol] + Potassium_K [cytosol]. ZN2t4, encoded by MUY_03577.
- H+_H [extracellular] + p Benzenediol [extracellular] <-> H+_H [cytosol] + p Benzenediol [cytosol]. hydroqui transport in/out via proton symport, no gene assigned.
- H+_H [extracellular] + Folate_C19H17N7O6 [extracellular] <-> H+_H [cytosol] + Folate_C19H17N7O6 [cytosol]. FOLt, no gene assigned.
- H+_H [extracellular] + (R) Malate [extracellular] <-> H+_H [cytosol] + (R) Malate [cytosol]. D-malate transport in via proton symport, encoded by (MUY_00820) or (MUY_04087).
- H+_H [extracellular] + Betaine_C5H11NO2 [extracellular] <-> H+_H [cytosol] + Betaine_C5H11NO2 [cytosol]. betaine (glycine betaine) transport in/out via proton symport (EC 2.A.1.6.-), encoded by MUY_03302.
- L Lysine [cytosol] + H+_H [extracellular] <-> L Lysine [extracellular] + H+_H [cytosol]. LYSt3r, encoded by MUY_01236.
- H+_H [cytosol] + 2 Ferricytochrome c [cytosol] + mql7_C46H66O2 [cytosol] <-> 3 H+_H [extracellular] + 2 Ferrocytochrome c [cytosol] + Menaqui 7 [cytosol]. cytochrome-c reductase (menaquinol 7: 3 protons) (EC 1.10.2.2), encoded by MUY_02458 and MUY_02459 and MUY_02460.
- 0.5 Oxygen_O2 [cytosol] + 6 H+_H [cytosol] + 2 Ferrocytochrome c [cytosol] <-> H2O_H2O [cytosol] + 4 H+_H [extracellular] + 2 Ferricytochrome c [cytosol]. cytochrome-c oxidase (H+/e- = 2) (EC 1.9.3.1), encoded by MUY_01713 and MUY_01714 and MUY_01715 and MUY_01716.
- H2O_H2O [cytosol] + ATP_C10H13N5O13P3 [cytosol] + L Arabinose [extracellular] -> ADP_C10H13N5O10P2 [cytosol] + Orthophosphate_HO4P [cytosol] + H+_H [cytosol] + L Arabinose [cytosol]. L-Arabinose-ABC transport, encoded by (MUY_03165 and MUY_03166 and MUY_03167) or (MUY_01190 and MUY_01191 and MUY_01192) or (MUY_01095).
- H+_H [extracellular] + L Arabinose [extracellular] <-> H+_H [cytosol] + L Arabinose [cytosol]. L-arabinose transport via proton symport, no gene assigned.
- 2 Oxoglutarate [extracellular] + H+_H [extracellular] <-> 2 Oxoglutarate [cytosol] + H+_H [cytosol]. 2-oxoglutarate transport in via proton symport (EC 2.A.1.6.-), encoded by MUY_00820.
- Formate_CHO2 [extracellular] + H+_H [extracellular] <-> Formate_CHO2 [cytosol] + H+_H [cytosol]. formate transport in via proton symport, encoded by (MUY_01021) or (MUY_04285).
- H+_H [extracellular] + D Glucuronate [extracellular] <-> H+_H [cytosol] + D Glucuronate [cytosol]. glucuronate transport in via proton symport (EC 2.A.1.14.-), encoded by MUY_01423.
- H+_H [extracellular] + Guanosine_C10H13N5O5 [extracellular] <-> H+_H [cytosol] + Guanosine_C10H13N5O5 [cytosol]. Guanosine ion-coupled transport, encoded by MUY_02572.
- H+_H [extracellular] + D Serine [extracellular] <-> H+_H [cytosol] + D Serine [cytosol]. D-serine transport in/out via proton symport (EC 2.A.3.1.-), encoded by MUY_00568.
- H+_H [extracellular] + Uridine_C9H12N2O6 [extracellular] <-> H+_H [cytosol] + Uridine_C9H12N2O6 [cytosol]. Uridine ion-coupled transport, encoded by (MUY_03522) or (MUY_04341) or (MUY_04374).
- H+_H [extracellular] + beta Alanine [extracellular] <-> H+_H [cytosol] + beta Alanine [cytosol]. beta-Alanine transport in via proton symport, encoded by MUY_00568.
- H+_H [extracellular] + Melibiose_C12H22O11 [extracellular] <-> H+_H [cytosol] + Melibiose_C12H22O11 [cytosol]. melibiose transport in via symport, encoded by MUY_03645.
- 2 H+_H [cytosol] + Nitrate_NO3 [cytosol] + mql7_C46H66O2 [cytosol] <-> H2O_H2O [cytosol] + 2 H+_H [extracellular] + Nitrite_NO2 [cytosol] + Menaqui 7 [cytosol]. nitrate reductase (EC 1.7.99.4), encoded by MUY_02105 and MUY_02106 and MUY_02107 and MUY_02108.
- H2O_H2O [cytosol] + ATP_C10H13N5O13P3 [cytosol] + met L ala L [extracellular] -> ADP_C10H13N5O10P2 [cytosol] + Orthophosphate_HO4P [cytosol] + H+_H [cytosol] + met L ala L [cytosol]. Dipeptide transport via ABC system (met-ala) (EC 3.A.1.5.-), encoded by MUY_01459 and MUY_01460 and MUY_01461 and MUY_01462.
- 0.5 Oxygen_O2 [cytosol] + 4 H+_H [cytosol] + mql7_C46H66O2 [cytosol] -> H2O_H2O [cytosol] + 4 H+_H [extracellular] + Menaqui 7 [cytosol]. menauinol oxidase (7:2 protons), encoded by MUY_04179 and MUY_04180 and MUY_04181 and MUY_04182.
- H2O_H2O [cytosol] + ATP_C10H13N5O13P3 [cytosol] + L Glutamine [extracellular] -> ADP_C10H13N5O10P2 [cytosol] + Orthophosphate_HO4P [cytosol] + L Glutamine [cytosol] + H+_H [cytosol]. L-Glutamine-ABC transport (EC 3.6.3.21, 7.4.2.1), encoded by MUY_02643.
- L Glutamine [extracellular] + Sodium_Na [extracellular] <-> L Glutamine [cytosol] + Sodium_Na [cytosol]. Na+ Glutamine symporter, encoded by MUY_00246.
- L Glutamate [extracellular] + Sodium_Na [extracellular] <-> L Glutamate [cytosol] + Sodium_Na [cytosol]. GLUt4i, encoded by (MUY_01003) or (MUY_01145).
- L Glutamate [extracellular] + H+_H [extracellular] <-> L Glutamate [cytosol] + H+_H [cytosol]. GLUt2, encoded by (MUY_01145) or (MUY_03339).
- H+_H [extracellular] + Thymidine_C10H14N2O5 [extracellular] <-> H+_H [cytosol] + Thymidine_C10H14N2O5 [cytosol]. Thymidine ion-coupled transport, encoded by (MUY_03522) or (MUY_04341) or (MUY_04374).
- H+_H [extracellular] + L Isoleucine [extracellular] <-> H+_H [cytosol] + L Isoleucine [cytosol]. Branched chain amino acid:H+ symporter (Isoleucine), encoded by (MUY_02131) or (MUY_03245).
- H+_H [extracellular] + L Histidine [extracellular] <-> H+_H [cytosol] + L Histidine [cytosol]. HISt2, encoded by MUY_00237.
- ca2_Ca [cytosol] + H+_H [extracellular] <-> ca2_Ca [extracellular] + H+_H [cytosol]. cpd00063 transport in/out via proton antiporter (EC 2.A.19.-.-), encoded by MUY_00867.
- ca2_Ca [extracellular] + H+_H [extracellular] + Citrate_C6H5O7 [extracellular] <-> ca2_Ca [cytosol] + H+_H [cytosol] + Citrate_C6H5O7 [cytosol]. citrate-Ca2+:H+ symporter, no gene assigned.
- H2O_H2O [cytosol] + ATP_C10H13N5O13P3 [cytosol] + ca2_Ca [cytosol] -> ADP_C10H13N5O10P2 [cytosol] + Orthophosphate_HO4P [cytosol] + ca2_Ca [extracellular] + H+_H [cytosol]. cpd00063 efflux  via ABC system (EC 3.6.3.-, 3.6.3.8, 7.2.2.h), encoded by MUY_01796.
- H+_H [extracellular] + Cytosine_C4H5N3O [extracellular] <-> H+_H [cytosol] + Cytosine_C4H5N3O [cytosol]. cytosine transport in via proton symport, encoded by MUY_02572.
- H+_H [extracellular] + Salicyl alcohol [extracellular] <-> H+_H [cytosol] + Salicyl alcohol [cytosol]. 2-(hydroxymethyl)phenol transport in/out via proton symport, no gene assigned.
- H+_H [extracellular] + Phenylacetaldehyde_C8H8O [extracellular] <-> H+_H [cytosol] + Phenylacetaldehyde_C8H8O [cytosol]. Phenylacetaldehyde transport in via proton symport, no gene assigned.
- H+_H [extracellular] + 2 Dehydro 3 deoxy D gluconate [extracellular] <-> H+_H [cytosol] + 2 Dehydro 3 deoxy D gluconate [cytosol]. 2-dehydro-3-deoxy-D-gluconate transport via proton symport, reversible, encoded by MUY_03958.
- H+_H [extracellular] + Xanthine_C5H4N4O2 [extracellular] <-> H+_H [cytosol] + Xanthine_C5H4N4O2 [cytosol]. Xanthine ion-coupled transport (EC 2.A.40.-.-), encoded by (MUY_02412) or (MUY_00731) or (MUY_03297) or (MUY_04148).
- Sulfate_O4S [extracellular] + H+_H [extracellular] <-> Sulfate_O4S [cytosol] + H+_H [cytosol]. sulfate transport in via proton symport (EC 2.A.53.-.-), encoded by (MUY_01789) or (MUY_04492) or (MUY_03848).
- H+_H [extracellular] + D Galactarate [extracellular] <-> H+_H [cytosol] + D Galactarate [cytosol]. galactarate transport in via proton symport (EC 2.A.3.1.-), encoded by MUY_00259.
- H+_H [extracellular] + D Galacturonate [extracellular] <-> H+_H [cytosol] + D Galacturonate [cytosol]. galacturonate transport in via proton symport (EC 2.A.1.14.-), encoded by MUY_01423.
- H+_H [extracellular] + (S) Lactate [extracellular] <-> H+_H [cytosol] + (S) Lactate [cytosol]. L-lactate reversible transport via proton symport, encoded by (MUY_00341) or (MUY_03811).
- H+_H [extracellular] + sn Glycerol 3 phosphate [extracellular] <-> H+_H [cytosol] + sn Glycerol 3 phosphate [cytosol]. glycerol-3-phosphate transport in via proton symport, encoded by MUY_04401.
- H+_H [extracellular] + myo Inositol [extracellular] <-> H+_H [cytosol] + myo Inositol [cytosol]. inositol transport in via proton symport, encoded by (MUY_04392) or (MUY_00579) or (MUY_03967).
- L Tryptophan [extracellular] + H+_H [extracellular] <-> L Tryptophan [cytosol] + H+_H [cytosol]. L-tryptophan transport in via proton symport (EC 2.A.3.1.-), encoded by MUY_01127.
- H+_H [extracellular] + Nitrate_NO3 [extracellular] <-> H+_H [cytosol] + Nitrate_NO3 [cytosol]. nitrate transport in via proton symport, encoded by (MUY_00339) or (MUY_02116).
- H+_H [cytosol] + Sodium_Na [extracellular] <-> H+_H [extracellular] + Sodium_Na [cytosol]. Proton sodium antiport, encoded by MUY_03469 and MUY_03470 and MUY_03471 and MUY_03472 and MUY_03473 and MUY_03474 and MUY_03475.
- H+_H [extracellular] + Nitrite_NO2 [cytosol] -> H+_H [cytosol] + Nitrite_NO2 [extracellular]. nitrite transport out via proton antiport, encoded by MUY_02116.
- H+_H [extracellular] + Tyramine_C8H12NO [extracellular] <-> H+_H [cytosol] + Tyramine_C8H12NO [cytosol]. tyramine transport, no gene assigned.
- 4 Hydroxyphenylacetaldehyde [extracellular] + H+_H [extracellular] <-> H+_H [cytosol] + 4 Hydroxyphenylacetaldehyde [cytosol]. 4_hydroxyphenylacetaldehyde transport, no gene assigned.
- H+_H [extracellular] + Uracil_C4H4N2O2 [extracellular] <-> H+_H [cytosol] + Uracil_C4H4N2O2 [cytosol]. Uracil ion-coupled transport (EC 2.A.40.-.-), encoded by (MUY_01778) or (MUY_02572) or (MUY_00731) or (MUY_03297).
- Glycine_C2H5NO2 [extracellular] + H+_H [extracellular] <-> Glycine_C2H5NO2 [cytosol] + H+_H [cytosol]. glycine transport in/out via proton symport (EC 2.A.3.1.-), encoded by MUY_00568.
- Glycine_C2H5NO2 [extracellular] + Sodium_Na [extracellular] <-> Glycine_C2H5NO2 [cytosol] + Sodium_Na [cytosol]. glycine reversible transport via sodium symport, encoded by MUY_00837.
- (S) Malate [extracellular] + Sodium_Na [extracellular] <-> (S) Malate [cytosol] + Sodium_Na [cytosol]. Na+/malate symporter, encoded by (MUY_03467) or (MUY_04288).
- H+_H [extracellular] + (S) Malate [extracellular] <-> H+_H [cytosol] + (S) Malate [cytosol]. L-malate transport in via proton symport (EC 2.A.56.-.-), encoded by (MUY_04306) or (MUY_00820) or (MUY_04087).
- H+_H [extracellular] + 4 Hydroxybenzoate [extracellular] <-> H+_H [cytosol] + 4 Hydroxybenzoate [cytosol]. 4_Hydroxybenzoate transport in via proton symport, no gene assigned.
- H+_H [extracellular] + Deoxyadenosine_C10H13N5O3 [extracellular] <-> H+_H [cytosol] + Deoxyadenosine_C10H13N5O3 [cytosol]. DADNt2, encoded by MUY_02572.
- H+_H [extracellular] + D Mannose [extracellular] <-> H+_H [cytosol] + D Mannose [cytosol]. D-mannose transport in via proton symport, encoded by MUY_04078.
- H+_H [extracellular] + Xanthosine_C10H12N4O6 [extracellular] <-> H+_H [cytosol] + Xanthosine_C10H12N4O6 [cytosol]. Xanthosine transport via proton symport, encoded by MUY_02572.
- H+_H [extracellular] + Adenosine_C10H13N5O4 [extracellular] <-> H+_H [cytosol] + Adenosine_C10H13N5O4 [cytosol]. ADNt2r, encoded by MUY_02572.
- 0.5 Oxygen_O2 [cytosol] + 2 H+_H [cytosol] + mql7_C46H66O2 [cytosol] -> H2O_H2O [cytosol] + 2 H+_H [extracellular] + Menaqui 7 [cytosol]. menaquinol oxidase (7:1 protons), encoded by (MUY_03368 and MUY_03369) or (MUY_04282 and MUY_04283).
- H2O_H2O [cytosol] + ATP_C10H13N5O13P3 [cytosol] + Ala Leu [extracellular] -> ADP_C10H13N5O10P2 [cytosol] + Orthophosphate_HO4P [cytosol] + H+_H [cytosol] + Ala Leu [cytosol]. Dipeptide transport via ABC system (ala-leu) (EC 3.6.3.23, 3.A.1.5.-), encoded by MUY_01459 and MUY_01460 and MUY_01461 and MUY_01462.
- H+_H [extracellular] + Guanine_C5H5N5O [extracellular] <-> H+_H [cytosol] + Guanine_C5H5N5O [cytosol]. Guanine ion-coupled transport, encoded by MUY_02572.
- H+_H [cytosol] + chromate_H2O4Cr [extracellular] -> H+_H [extracellular] + chromate_H2O4Cr [cytosol]. chromate transport out via proton antiport (EC 2.A.51.-.-), encoded by (MUY_03987) or (MUY_03988).
- H+_H [extracellular] + Cytidine_C9H13N3O5 [extracellular] -> H+_H [cytosol] + Cytidine_C9H13N3O5 [cytosol]. Cytidine ion-coupled transport, encoded by (MUY_03522) or (MUY_04341) or (MUY_04374).
- D Glucose [extracellular] + H+_H [extracellular] <-> D Glucose [cytosol] + H+_H [cytosol]. D-glucose transport in via proton symport, encoded by (MUY_04078) or (MUY_02165).
- H+_H [extracellular] + D Alanine [extracellular] <-> H+_H [cytosol] + D Alanine [cytosol]. D-alanine transport in via proton symport (EC 2.A.3.1.-), encoded by (MUY_00568) or (MUY_00837).
- H+_H [extracellular] + (S)(+) Allantoin [extracellular] <-> H+_H [cytosol] + (S)(+) Allantoin [cytosol]. allantoin transport in via proton symport, encoded by MUY_02572.
- H+_H [extracellular] + Potassium_K [extracellular] + cd2_Cd [cytosol] <-> H+_H [cytosol] + Potassium_K [cytosol] + cd2_Cd [extracellular]. cadminum transport out via antiport, encoded by MUY_03577.
- H+_H [extracellular] + Pantothenate_C9H16NO5 [extracellular] <-> H+_H [cytosol] + Pantothenate_C9H16NO5 [cytosol]. PNTOt2, encoded by MUY_04191.
- Orthophosphate_HO4P [cytosol] + H+_H [cytosol] -> Orthophosphate_HO4P [extracellular] + H+_H [extracellular]. PIt6 (EC 2.A.20.-.-), encoded by MUY_01427.
- Manganese_Mn [extracellular] + H+_H [extracellular] -> Manganese_Mn [cytosol] + H+_H [cytosol]. manganese transport in via proton symport (EC 2.A.55.-.-), encoded by MUY_00505.
- H+_H [extracellular] + D Gluconic acid [extracellular] <-> H+_H [cytosol] + D Gluconic acid [cytosol]. D-gluconate transport via proton symport, encoded by (MUY_02933) or (MUY_04435).
- H+_H [extracellular] + Riboflavin_C17H20N4O6 [extracellular] <-> H+_H [cytosol] + Riboflavin_C17H20N4O6 [cytosol]. riboflavin transport in/out via proton symport, encoded by MUY_02513.
- H+_H [extracellular] + Nitrite_NO2 [extracellular] <-> H+_H [cytosol] + Nitrite_NO2 [cytosol]. nitrite transport in via proton symport, encoded by (MUY_04285) or (MUY_00339).
- H+_H [extracellular] + L Valine [extracellular] <-> H+_H [cytosol] + L Valine [cytosol]. L-valine transport in via proton symport, encoded by (MUY_02131) or (MUY_03245).
- H+_H [extracellular] + L Leucine [extracellular] <-> H+_H [cytosol] + L Leucine [cytosol]. Branched chain amino acid:H+ symporter (Leucine), encoded by (MUY_02131) or (MUY_03245).
- H+_H [extracellular] + Deoxycytidine_C9H13N3O4 [extracellular] <-> H+_H [cytosol] + Deoxycytidine_C9H13N3O4 [cytosol]. Deoxycytidine ion-coupled transport, encoded by (MUY_04374) or (MUY_04341) or (MUY_03522).
- H+_H [extracellular] + Thiamin monophosphate [extracellular] <-> H+_H [cytosol] + Thiamin monophosphate [cytosol]. Trimetaphosphate transport in via proton symport, no gene assigned.
- H+_H [extracellular] + 6 Deoxy L galactose [extracellular] <-> H+_H [cytosol] + 6 Deoxy L galactose [cytosol]. L-Fucose transport in via proton symport, no gene assigned.
- H+_H [extracellular] + D Mannose 6 phosphate [extracellular] <-> H+_H [cytosol] + D Mannose 6 phosphate [cytosol]. MAN6P transport in/out via proton symport, no gene assigned.
- Phosphoenolpyruvate_C3H3O6P [extracellular] + H+_H [extracellular] <-> Phosphoenolpyruvate_C3H3O6P [cytosol] + H+_H [cytosol]. Phosphoenolpyruvate transport in via proton symport, no gene assigned.
- Glyoxylate_C2HO3 [extracellular] + H+_H [extracellular] <-> Glyoxylate_C2HO3 [cytosol] + H+_H [cytosol]. glyoxylate transport in via proton symport, no gene assigned.
- H+_H [extracellular] + N Acetyl D mannosamine [extracellular] <-> H+_H [cytosol] + N Acetyl D mannosamine [cytosol]. N-acetyl-D-mannosamine proton symport, no gene assigned.
- H+_H [extracellular] + L Arginine phosphate [extracellular] <-> H+_H [cytosol] + L Arginine phosphate [cytosol]. L-arginine phosphate transport in/out via proton symport, no gene assigned.
- L Serine [extracellular] + H+_H [extracellular] <-> L Serine [cytosol] + H+_H [cytosol]. SERt2 (EC 2.A.42.-.-), no gene assigned.
- H+_H [extracellular] + 2 Phospho D glycerate [extracellular] <-> H+_H [cytosol] + 2 Phospho D glycerate [cytosol]. D-Glycerate 2-phosphate transport in/out via proton symport, no gene assigned.
- H+_H [extracellular] + 3' CMP [extracellular] <-> H+_H [cytosol] + 3' CMP [cytosol]. 3'-CMP transport in via proton symport, no gene assigned.
- H+_H [extracellular] + 2 Deoxy D glucose 6 phosphate [extracellular] <-> H+_H [cytosol] + 2 Deoxy D glucose 6 phosphate [cytosol]. 2-Deoxy-D-Glucose 6-Phosphate transport in via proton symport, no gene assigned.
- H+_H [extracellular] + Triphosphate_HO10P3 [extracellular] <-> H+_H [cytosol] + Triphosphate_HO10P3 [cytosol]. Tripolyphosphate transport in via proton symport, no gene assigned.
- H+_H [extracellular] + beta Methylglucoside [extracellular] <-> H+_H [cytosol] + beta Methylglucoside [cytosol]. N-Acetyl-D-Galactosamine transport in via proton symport, no gene assigned.
- H+_H [extracellular] + Propanoate_C3H5O2 [extracellular] <-> H+_H [cytosol] + Propanoate_C3H5O2 [cytosol]. propionate transport in/out via proton symport (EC 2.A.20.-.-), no gene assigned.
- Pyruvate_C3H3O3 [extracellular] + H+_H [extracellular] <-> Pyruvate_C3H3O3 [cytosol] + H+_H [cytosol]. Pyruvate transport via proton symport, no gene assigned.
- H+_H [extracellular] + L Citrulline [extracellular] <-> H+_H [cytosol] + L Citrulline [cytosol]. L-Citrulline transport in via proton symport, no gene assigned.
- 2 H+_H [extracellular] + Carbamoyl phosphate_CH3NO5P [extracellular] <-> 2 H+_H [cytosol] + Carbamoyl phosphate_CH3NO5P [cytosol]. Carbamoyl phosphate transport in via proton symport, no gene assigned.
- H+_H [extracellular] + L Gulono 1,4 lactone [extracellular] <-> H+_H [cytosol] + L Gulono 1,4 lactone [cytosol]. L-Gulonolactone transport in via proton symport, no gene assigned.
- H+_H [extracellular] + Palatinose_C12H22O11 [extracellular] <-> H+_H [cytosol] + Palatinose_C12H22O11 [cytosol]. Palatinose transport in via proton symport, no gene assigned.
- H+_H [extracellular] + Ethanolamine phosphate [extracellular] <-> H+_H [cytosol] + Ethanolamine phosphate [cytosol]. O-Phosphoryl-Ethanolamine transport in via proton symport, no gene assigned.
- H+_H [extracellular] + Trimetaphosphate_O9P3 [extracellular] <-> H+_H [cytosol] + Trimetaphosphate_O9P3 [cytosol]. TMP transport in/out via proton symport, no gene assigned.
- H+_H [extracellular] + L Threonine O 3 phosphate [extracellular] <-> H+_H [cytosol] + L Threonine O 3 phosphate [cytosol]. L-Threonine phosphate transport in via proton symport, no gene assigned.
- H+_H [extracellular] + 2',3' Cyclic UMP [extracellular] <-> H+_H [cytosol] + 2',3' Cyclic UMP [cytosol]. 2',3'-Cyclic UMP transport in via proton symport, no gene assigned.
- H+_H [extracellular] + 3' AMP [extracellular] <-> H+_H [cytosol] + 3' AMP [cytosol]. 3'-AMP transport in/out via proton symport, no gene assigned.
- H+_H [extracellular] + dTMP_C10H14N2O8P [extracellular] <-> H+_H [cytosol] + dTMP_C10H14N2O8P [cytosol]. dTMP transport in/out via proton symport, no gene assigned.
- H+_H [extracellular] + 6 Phospho D gluconate [extracellular] <-> H+_H [cytosol] + 6 Phospho D gluconate [cytosol]. 6-Phospho-D-gluconate transport in/out via proton symport, no gene assigned.
- H+_H [extracellular] + Cytidine 2' phosphate [extracellular] <-> H+_H [cytosol] + Cytidine 2' phosphate [cytosol]. Cytidine- 2'- Monophosphate transport in via proton symport, no gene assigned.
- H+_H [extracellular] + D Glutamate [extracellular] <-> H+_H [cytosol] + D Glutamate [cytosol]. D-glutamate transport in via proton symport, no gene assigned.
- H+_H [extracellular] + Guanosine 3' phosphate [extracellular] <-> H+_H [cytosol] + Guanosine 3' phosphate [cytosol]. Guanosine 3'-phsophate transport in/out via proton symport, no gene assigned.
- Acetate_C2H3O2 [extracellular] + H+_H [extracellular] <-> Acetate_C2H3O2 [cytosol] + H+_H [cytosol]. acetate transport in/out via proton symport (EC 2.A.1.13.-), no gene assigned.
- H+_H [extracellular] + L Sorbose [extracellular] <-> H+_H [cytosol] + L Sorbose [cytosol]. L-sorbose reversible transport, no gene assigned.
- H+_H [extracellular] + L Threonine [extracellular] <-> H+_H [cytosol] + L Threonine [cytosol]. THRt2, no gene assigned.
- H+_H [extracellular] + D O Phosphoserine [extracellular] <-> H+_H [cytosol] + D O Phosphoserine [cytosol]. D-O-Phosphoserine transport in/out via proton symport, no gene assigned.
- H+_H [extracellular] + Adenosine 2' phosphate [extracellular] <-> H+_H [cytosol] + Adenosine 2' phosphate [cytosol]. Adenosine- 2'-Monophosphate transport in via proton symport, no gene assigned.
- H+_H [extracellular] + UMP_C9H12N2O9P [extracellular] <-> H+_H [cytosol] + UMP_C9H12N2O9P [cytosol]. UMP transport in via proton symport, no gene assigned.
- H+_H [extracellular] + D Mannose 1 phosphate [extracellular] <-> H+_H [cytosol] + D Mannose 1 phosphate [cytosol]. MAN1P transport in/out via proton symport, no gene assigned.
- H+_H [extracellular] + Uridine 2' phosphate [extracellular] <-> H+_H [cytosol] + Uridine 2' phosphate [cytosol]. Uridine 2'-phosphate transport in via proton symport, no gene assigned.
- H+_H [extracellular] + phosphoserine_C3H7NO6P [extracellular] <-> H+_H [cytosol] + phosphoserine_C3H7NO6P [cytosol]. O-Phospho-L-serine transport in via proton symport, no gene assigned.
- H+_H [extracellular] + Choline phosphate [extracellular] <-> H+_H [cytosol] + Choline phosphate [cytosol]. Phosphoryl Choline transport in via proton symport, no gene assigned.
- H+_H [extracellular] + 2 Phosphoglycolate [extracellular] <-> H+_H [cytosol] + 2 Phosphoglycolate [cytosol]. 2-Phosphoglycolate transport in/out via proton symport, no gene assigned.
- 2 H+_H [extracellular] + meso Tartaric acid [extracellular] <-> 2 H+_H [cytosol] + meso Tartaric acid [cytosol]. meso-Tartrate transport in via proton symport, no gene assigned.
- H+_H [extracellular] + GMP_C10H13N5O8P [extracellular] <-> H+_H [cytosol] + GMP_C10H13N5O8P [cytosol]. GMP transport via proton symport, no gene assigned.
- H+_H [extracellular] + Phenethylamine_C8H12N [extracellular] <-> Phenethylamine_C8H12N [cytosol] + H+_H [cytosol]. Phenethylamine transport in via proton symport, no gene assigned.
- H+_H [extracellular] + 2',3' Cyclic AMP [extracellular] <-> H+_H [cytosol] + 2',3' Cyclic AMP [cytosol]. 2',3'-Cyclic AMP transport in via proton symport, no gene assigned.
- H+_H [extracellular] + Acetoacetate_C4H5O3 [extracellular] <-> H+_H [cytosol] + Acetoacetate_C4H5O3 [cytosol]. acetoacetate transport via proton symport, no gene assigned.
- H+_H [extracellular] + 3' UMP [extracellular] <-> H+_H [cytosol] + 3' UMP [cytosol]. 3'-UMP transport in via proton symport, no gene assigned.
- H+_H [extracellular] + N Acetylneuraminate [extracellular] <-> H+_H [cytosol] + N Acetylneuraminate [cytosol]. N-acetylneuraminate proton symport, no gene assigned.
- H+_H [extracellular] + 3 Phospho D glycerate [extracellular] <-> H+_H [cytosol] + 3 Phospho D glycerate [cytosol]. 3-Phospho-D-glycerate transport in/out via proton symport, no gene assigned.
- H+_H [extracellular] + Dextrin_C36H62O31 [extracellular] <-> H+_H [cytosol] + Dextrin_C36H62O31 [cytosol]. Dextrin transport in via proton symport, no gene assigned.
- H+_H [extracellular] + Raffinose_C18H32O16 [extracellular] <-> H+_H [cytosol] + Raffinose_C18H32O16 [cytosol]. Raffinose transport in via proton symport, no gene assigned.
- H+_H [extracellular] + 2',3' Cyclic CMP [extracellular] <-> H+_H [cytosol] + 2',3' Cyclic CMP [cytosol]. 2',3'-Cyclic CMP transport in via proton symport, no gene assigned.
- Pyrophosphate_H2O7P2 [extracellular] + 2 H+_H [extracellular] <-> Pyrophosphate_H2O7P2 [cytosol] + 2 H+_H [cytosol]. Pyrophosphate transport in via proton symport, no gene assigned.
- AMP_C10H13N5O7P [extracellular] + H+_H [extracellular] <-> AMP_C10H13N5O7P [cytosol] + H+_H [cytosol]. AMP transport in/out via proton symport, no gene assigned.
- H+_H [extracellular] + D Galactose [extracellular] <-> H+_H [cytosol] + D Galactose [cytosol]. D-galactose transport in via proton symport, no gene assigned.
- Succinate_C4H4O4 [extracellular] + H+_H [extracellular] <-> Succinate_C4H4O4 [cytosol] + H+_H [cytosol]. succinate transporter in/out via proton symport (EC 2.A.56.-.-), no gene assigned.
- H+_H [extracellular] + D Sorbitol [extracellular] <-> H+_H [cytosol] + D Sorbitol [cytosol]. D-sorbitol transport in via proton symport, no gene assigned.
- H+_H [extracellular] + Fumarate_C4H2O4 [extracellular] <-> H+_H [cytosol] + Fumarate_C4H2O4 [cytosol]. fumarate transport in/out via proton symport (EC 2.A.56.-.-), no gene assigned.
- H+_H [extracellular] + D Xylose [extracellular] <-> H+_H [cytosol] + D Xylose [cytosol]. D-xylose transport in via proton symport, no gene assigned.
- H+_H [extracellular] + 3 aminobutanoic acid [extracellular] <-> H+_H [cytosol] + 3 aminobutanoic acid [cytosol]. 3-aminobutyrate transport in via proton symport, no gene assigned.
- H+_H [extracellular] + Ethanolamine_C2H8NO [extracellular] <-> H+_H [cytosol] + Ethanolamine_C2H8NO [cytosol]. ethanolamine transport in/out via proton symport (EC 2.A.3.5.-), no gene assigned.
- H+_H [extracellular] + 4 Aminobutanoate [extracellular] <-> H+_H [cytosol] + 4 Aminobutanoate [cytosol]. 4-aminobutyrate transport in via proton symport, no gene assigned.
- H+_H [extracellular] + Urate_C5H4N4O3 [extracellular] <-> H+_H [cytosol] + Urate_C5H4N4O3 [cytosol]. Uric acid permease, no gene assigned.
- H+_H [extracellular] + Salicylate_C7H5O3 [extracellular] <-> H+_H [cytosol] + Salicylate_C7H5O3 [cytosol]. 4-aminobutyrate transport in via proton symport, no gene assigned.
- H+_H [cytosol] + Acetamide_C2H5NO [cytosol] <-> H+_H [extracellular] + Acetamide_C2H5NO [extracellular]. Acetamide transport in via proton symport, no gene assigned.
- H+_H [extracellular] + Thiamin_C12H17N4OS [extracellular] -> H+_H [cytosol] + Thiamin_C12H17N4OS [cytosol]. Thiamine transport in via proton symport, encoded by (MUY_02572) or (MUY_00731) or (MUY_03297).
- H+_H [extracellular] + L Homoserine [extracellular] <-> H+_H [cytosol] + L Homoserine [cytosol]. L_Homoserine transport in via proton symport, no gene assigned.
- H+_H [extracellular] + L Carnitine [extracellular] <-> H+_H [cytosol] + L Carnitine [cytosol]. Carnitine transport in via proton symport, no gene assigned.
- H+_H [extracellular] + Ethanol_C2H6O [cytosol] <-> H+_H [cytosol] + Ethanol_C2H6O [extracellular]. ethanol transport out via proton antiport, no gene assigned.
- H+_H [extracellular] + 5 Methylthio D ribose [extracellular] <-> H+_H [cytosol] + 5 Methylthio D ribose [cytosol]. 5-Methylthio-D-ribose transport in/out via proton symport, no gene assigned.
- H+_H [cytosol] + Adenine_C5H5N5 [cytosol] <-> H+_H [extracellular] + Adenine_C5H5N5 [extracellular]. adenine transport in via proton symport, no gene assigned.
- H+_H [extracellular] + Potassium_K [extracellular] -> H+_H [cytosol] + Potassium_K [cytosol]. potassium irreversible transport via proton symporter (EC 2.A.37.-.-), encoded by (MUY_01509 and MUY_01671) or (MUY_04140).
- H+_H [extracellular] + (R,R) Butane 2,3 diol [extracellular] <-> H+_H [cytosol] + (R,R) Butane 2,3 diol [cytosol]. Butanediol transport in/out via proton symport, no gene assigned.
- H+_H [extracellular] + L Asparagine [extracellular] <-> H+_H [cytosol] + L Asparagine [cytosol]. L-asparagine transport in via proton symport, no gene assigned.